De Novo Triacylglycerol Biosynthesis TG(10:0/19:0/15:0) (SMP0104836, PW105877)

Organism: Rattus norvegicus
Category: Metabolic

Summary:
A triglyceride (TG, triacylglycerol, TAG, or triacylglyceride) is an ester derived from glycerol and three fatty acids. Triglycerides are the main constituents of body fat in humans and other animals, as well as vegetable fat. They are also present in the blood to enable the bidirectional transference of adipose fat and blood glucose from the liver, and are a major component of human skin oils (Wikipedia). De novo biosynthesis of triglycerides is also known as the phosphatidic acid pathway, and it is mainly associated with the liver and adipose tissue. All membrane-localized enzymes are coloured dark green in the image. First, dihydroxyacetone phosphate (or glycerone phosphate) from glycolysis is used by the cytosolic enzyme glycerol-3-phosphate dehydrogenase [NAD(+)] to synthesize sn-glycerol 3-phosphate. Second, the mitochondrial outer membrane enzyme glycerol-3-phosphate acyltransferase esterifies an acyl-group to the sn-1 position of sn-glycerol 3-phosphate to form 1-acyl-sn-glycerol 3-phosphate (lysophosphatidic acid or LPA). The next three steps are localized to the endoplasmic reticulum membrane. The enzyme 1-acyl-sn-glycerol-3-phosphate acyltransferase converts LPA into phosphatidic acid (1,2-diacyl-sn-glycerol 3-phosphate) by esterifying an acyl-group to the sn-2 position of the glycerol backbone. Next, magnesium-dependent phosphatidate phosphatase catalyzes the conversion of phosphatidic acid into diacylglycerol. Last, the enzyme diacylglycerol O-acyltransferase synthesizes triacylglycerol from diacylglycerol and a fatty acyl-CoA.

Proteins:
Glycerol-3-phosphate dehydrogenase [NAD(+)] (Gpd1l, D3ZAP9); Glycerol-3-phosphate acyltransferase 2, mitochondrial (Gpat2, D3ZI76); 1-acylglycerol-3-phosphate O-acyltransferase 1; Lipin 2; Diacylglycerol O-acyltransferase 1 (Dgat1, Q9ERM3)

Metabolites:
Coenzyme A; DG(10:0/19:0/0:0); Decanoyl-CoA; Dihydroxyacetone phosphate; Glycerol 3-phosphate; Hydrogen Ion; LPA(10:0/0:0); NAD; NADH; Nonadecanoyl-CoA; PA(10:0/19:0); Pentadecanoyl-CoA; Phosphate; TG(10:0/19:0/15:0); Water

Reactions and transport:
1. NADH + Dihydroxyacetone phosphate + Hydrogen Ion => NAD + Glycerol 3-phosphate; catalysed by Glycerol-3-phosphate dehydrogenase [NAD(+)], cytoplasmic (Gpd1l)
2. Decanoyl-CoA + Glycerol 3-phosphate => Coenzyme A + LPA(10:0/0:0); catalysed by Glycerol-3-phosphate acyltransferase 2, mitochondrial (Gpat2)
3. Transport: LPA(10:0/0:0) [Mitochondrial Outer Membrane] => LPA(10:0/0:0) [Endoplasmic Reticulum Membrane]
4. Nonadecanoyl-CoA + LPA(10:0/0:0) => Coenzyme A + PA(10:0/19:0); catalysed by 1-acylglycerol-3-phosphate O-acyltransferase 1
5. Water + PA(10:0/19:0) => Phosphate + DG(10:0/19:0/0:0); catalysed by Lipin 2
6. Pentadecanoyl-CoA + DG(10:0/19:0/0:0) => Coenzyme A + TG(10:0/19:0/15:0); catalysed by Diacylglycerol O-acyltransferase (Dgat1)

Linked pathways:
Glycolysis via Dihydroxyacetone phosphate